Gut microbiome atlas model msp_0279: Glutathione metabolism
Organism: Cloacibacillus porcorum (metagenomic species pangenome msp_0279)
8 reactions.
The model file names no subsystems; reactions are grouped by the subsystem or pathway that their identifiers have in BiGG, VMH, KEGG or MetaCyc, so a group may be only a fragment of its pathway.

- NADPH + H+ + Oxidized glutathione => NADP + 2 GSH in the cytosol. glutathione:NADP+ oxidoreductase (EC 1.6.4.2, 1.8.1.7), no gene assigned.
- H2O + GSH <=> L-Glutamate + Cys-Gly in the cytosol. glutathione hydralase (periplasmic) (EC 2.3.2.2, 3.4.11.4), no gene assigned.
- H2O + Cys-Gly <=> Glycine + L-Cysteine in the cytosol. membrane alanyl aminopeptidase (EC 3.4.11.2, 3.4.11.1, 3.4.11.23, 3.4.13.3), no gene assigned.
- GSH + L-Amino acid <=> Cys-Gly + (5-L-Glutamyl)-L-amino acid in the cytosol. (5-Glutamyl)-peptide:amino-acid 5-glutamyltransferase (EC 2.3.2.2), no gene assigned.
- NADP + Isocitrate => NADPH + CO2 + 2-Oxoglutarate in the cytosol. Isocitrate:NADP+ oxidoreductase (decarboxylating) (EC 1.1.1.42), no gene assigned.
- S-Adenosylmethioninamine + Cadaverine => H+ + 5-Methylthioadenosine + Aminopropylcadaverine in the cytosol. S-adenosylmethioninamine:cadaverine 3-aminopropyltransferase (EC 2.5.1.16), no gene assigned.
- H2O + 2'-Deoxyribonucleoside diphosphate + Tryparedoxin disulfide => 2 H+ + Ribonucleoside diphosphate + Tryparedoxin in the cytosol. 2'-deoxyribonucleoside-diphosphate:tryparedoxin-disulfide (EC 1.17.4.1), no gene assigned.
- TSH + Ribonucleoside diphosphate => H2O + TSST + 2'-Deoxyribonucleoside diphosphate in the cytosol. 2'-deoxyribonucleoside-diphosphate:trypanothione-disulfide (EC 1.17.4.1), no gene assigned.